AGORA2 Enterococcus durans ERR2230121: Glycine, serine, alanine, and threonine metabolism
Organism: Enterococcus durans ERR2230121
8 reactions and 7 genes.

1. aspartate-semialdehyde dehydrogenase, EC 1.2.1.11
   L-Aspartate 4-semialdehyde + NADP+ + phosphate <=> 4-Phospho-L-aspartate + H+ + NADPH  (cytosol)
   Genes: ERR2230121.contigs.RAST.CDS.1970

2. aspartate kinase, EC 2.7.2.4
   L-aspartate + ATP <=> 4-Phospho-L-aspartate + ADP  (cytosol)
   Genes: ERR2230121.contigs.RAST.CDS.1971

3. glycine cleavage complex, EC 2.1.2.10
   S-Aminomethyldihydrolipoylprotein + 5,6,7,8-Tetrahydrofolate => Dihydrolipolprotein + 5,10-Methylenetetrahydrofolate + Ammonium  (cytosol)
   Genes: unknown gene and ERR2230121.contigs.RAST.CDS.390

4. glycine-cleavage complex, EC 1.8.1.4
   Dihydrolipolprotein + NAD+ => H+ + Lipoylprotein + NADH  (cytosol)
   Genes: (unknown gene and ERR2230121.contigs.RAST.CDS.390) or (unknown gene and ERR2230121.contigs.RAST.CDS.390 and unknown gene)

5. Glycine Hydroxymethyltransferase, Reversible, EC 2.1.2.1
   L-serine + 5,6,7,8-Tetrahydrofolate <=> Glycine + H2O + 5,10-Methylenetetrahydrofolate  (cytosol)
   Genes: ERR2230121.contigs.RAST.CDS.372

6. glycine C-acetyltransferase, EC 2.3.1.29
   Acetyl-CoA + Glycine <=> L-2-amino-3-oxobutanoic acid + CoA  (cytosol)
   Genes: ERR2230121.contigs.RAST.CDS.2623

7. 3-Phospho-D-glycerateNAD+ 2-oxidoreductase, EC 1.1.1.95
   3-Phospho-D-glycerate + NAD+ <=> 3-phosphonatooxypyruvate(3-) + H+ + NADH  (cytosol)
   Genes: ERR2230121.contigs.RAST.CDS.2275

8. L-threonine dehydrogenase, EC 1.1.1.103
   NAD+ + L-threonine => L-2-amino-3-oxobutanoic acid + H+ + NADH  (cytosol)
   Genes: ERR2230121.contigs.RAST.CDS.2622